Lactobacillus gasseri ATCC 33323 (Tjmoutinho/Lactobacillus): Anthocyanin biosynthesis
Organism: Lactobacillus gasseri ATCC 33323 = JCM 1131
6 reactions and 1 gene.
The model file names no subsystems; reactions are grouped by the subsystem or pathway that their identifiers have in BiGG, VMH, KEGG or MetaCyc, so a group may be only a fragment of its pathway.

1. hydroxycinnamoyl-CoA:anthocyanidin 3,5-diglucoside 5-O-glucoside-6'''-O-hydroxycinnamoyltransferase, EC 2.3.1.153
   4-Coumaroyl-CoA + Pelargonin <-> CoA + Pelargonidin 3-O-beta-D-glucoside 5-O-(6-coumaroyl-beta-D-glucoside)  (cytosol)
   Genes: 324831_._13_._peg_._208

2. hydroxycinnamoyl-CoA:anthocyanidin 3,5-diglucoside 5-O-glucoside-6'''-O-hydroxycinnamoyltransferase, EC 2.3.1.153
   Caffeoyl-CoA + Cyanin <-> CoA + Cyanidin 3-glucoside 5-caffeoylglucoside  (cytosol)
   Genes: 324831_._13_._peg_._208

3. hydroxycinnamoyl-CoA:anthocyanidin 3,5-diglucoside 5-O-glucoside-6'''-O-hydroxycinnamoyltransferase, EC 2.3.1.153
   Caffeoyl-CoA + Delphin <-> CoA + Delphinidin 3-glucoside 5-caffoyl-glucoside  (cytosol)
   Genes: 324831_._13_._peg_._208

4. hydroxycinnamoyl-CoA:anthocyanidin 3,5-diglucoside 5-O-glucoside-6'''-O-hydroxycinnamoyltransferase, EC 2.3.1.153
   4-Coumaroyl-CoA + Delphin <-> CoA + Delphinidin 3-O-beta-D-glucoside 5-O-(6-coumaroyl-beta-D-glucoside)  (cytosol)
   Genes: 324831_._13_._peg_._208

5. hydroxycinnamoyl-CoA:anthocyanidin 3,5-diglucoside 5-O-glucoside-6'''-O-hydroxycinnamoyltransferase, EC 2.3.1.153
   Caffeoyl-CoA + Pelargonin <-> CoA + Pelargonidin 3-glucoside 5-caffeoylglucoside  (cytosol)
   Genes: 324831_._13_._peg_._208

6. hydroxycinnamoyl-CoA:anthocyanidin 3,5-diglucoside 5-O-glucoside-6'''-O-hydroxycinnamoyltransferase, EC 2.3.1.153
   4-Coumaroyl-CoA + Cyanin <-> CoA + Cyanidin 3-O-beta-D-glucoside 5-O-(6-coumaroyl-beta-D-glucoside)  (cytosol)
   Genes: 324831_._13_._peg_._208